Drug metabolism in Pseudomonas stutzeri XLDN R
Subsystem of AGORA2 Pseudomonas stutzeri XLDN R, a genome-scale metabolic model of Pseudomonas stutzeri XLDN R, version 2.01. It holds 7 reactions and 2 genes.
Reactions are grouped by the subsystem they have in other AGORA2 strains.

1. Chloramphenicol Microbiota nitroreduction
   Chloramphenicol + H+ + NADPH <-> H2O + NADP+ + Nitrosochloramphenicol  (cytoplasm)
   Genes: 1200345.6.1408.peg

2. Cytochrome Cbb3 oxidase (Ubiquinol), periplasmatic
   4 H+ [cytoplasm] + 0.5 O2 [cytoplasm] + Ubiquinol-8 [cytoplasm] -> H2O [cytoplasm] + 4 H+ [periplasm] + Ubiquinone-8 [cytoplasm]

3. Clonazepam Microbiota nitroreduction
   Clonazepam + 3 H+ + 3 NADPH <-> 7-Aminoclonazepam + 2 H2O + 3 NADP+  (cytoplasm)
   Genes: 1200345.6.1408.peg

4. Cytosine Deaminase (5-Fluorocytosine)
   5-Fluorocytosine + H2O + H+ -> 5-Fluorouracil + Ammonium  (cytoplasm)
   Genes: 1200345.6.960.peg

5. H+/K+ Gastric/Non-Gastric P-ATPase And ABC ATPase, periplasmatic, EC 3.6.3.10, 3.6.3.12
   ATP [cytoplasm] + H2O [cytoplasm] + potassium [periplasm] -> ADP [cytoplasm] + H+ [periplasm] + potassium [cytoplasm] + phosphate [cytoplasm]

6. Nitrazepam Microbiota nitroreduction
   3 H+ + 3 NADPH + Nitrazepam, Benzalin, Neozepam <-> 7-Amino Nitrozepam + 2 H2O + 3 NADP+  (cytoplasm)
   Genes: 1200345.6.1408.peg

7. NAD(P) transhydrogenase, periplasmatic, EC 1.6.1.1
   2 H+ [periplasm] + NADH [cytoplasm] + NADP+ [cytoplasm] -> 2 H+ [cytoplasm] + NAD+ [cytoplasm] + NADPH [cytoplasm]